Methylglyoxal Metabolism in an organism or community that the file does not name
Subsystem of iSSON_1240 (pascalaldo/bigg_models_data), a genome-scale metabolic model of an organism or community that the file does not name. It holds 9 reactions and 8 genes.

1. Aminoacetone:oxygen oxidoreductase(deaminating)(flavin-containing) (AACTOOR), EC 1.4.3.21, 1.4.3.4, 1.4.3.6
   Aminoacetone + H2O + O2 => Hydrogen peroxide + Ammonium + Methylglyoxal  (cytosol)

2. aldose reductase (methylglyoxal) (ALR2), EC 1.1.1, 1.1.1.-
   NADPH + H+ + Methylglyoxal => NADP+ + Acetol  (cytosol)
   Genes: SSON_3155 or SSON_0221 or SSON_1381 or SSON_3145

3. glyoxalase III (GLYOX3), EC 4.2.1.130
   H2O + Methylglyoxal => D-Lactate + H+  (cytosol)

4. D-Lactaldehyde:NAD+ 1-oxidoreductase (LALDO2x), EC 1.1.1.78, 1.1.1.79
   NADH + H+ + Methylglyoxal => D-Lactaldehyde + NAD+  (cytosol)
   Genes: SSON_4119

5. lacaldehyde reductase (R-propane-1,2-diol forming) (LCARR), EC 1.1.1.77
   D-Lactaldehyde + NADH + H+ <=> NAD+ + (R)-Propane-1,2-diol  (cytosol)

6. L-Lactaldehyde:NADP+ 1-oxidoreductase (LALDO3), EC 1.1.1.283, 1.2.1.49
   NADPH + Methylglyoxal + H+ => NADP+ + L-Lactaldehyde  (cytosol)

7. lactoylglutathione lyase (LGTHL), EC 4.4.1.5
   Reduced glutathione + Methylglyoxal => (R)-S-Lactoylglutathione  (cytosol)
   Genes: SSON_1505

8. hydroxyacylglutathione hydrolase (GLYOX), EC 3.1.2.6
   (R)-S-Lactoylglutathione + H2O => Reduced glutathione + D-Lactate + H+  (cytosol)
   Genes: SSON_0226

9. methylglyoxal synthase (MGSA), EC 4.2.3.3
   Dihydroxyacetone phosphate => Phosphate + Methylglyoxal  (cytosol)
   Genes: SSON_0967